Thiamine metabolism - Bacillus thuringiensis HD1011
KEGG pathway btw00730
Organism: Bacillus thuringiensis HD1011 (Prokaryotes > Bacteria > Bacilli > Bacillus)
The steps and any description are KEGG's general ones. This genome's genes are matched to them by orthology.
Class: Metabolism > Metabolism of cofactors and vitamins

Thiamine salvage pathway, HMP/HET => TMP (module M00899, complete in this genome)
1. 5-(2-Hydroxyethyl)-4-methylthiazole => 4-Methyl-5-(2-phosphooxyethyl)thiazole. ATP + 5-(2-Hydroxyethyl)-4-methylthiazole <=> ADP + 4-Methyl-5-(2-phosphooxyethyl)thiazole (R04448, EC 2.7.1.50). Catalysed by hydroxyethylthiazole kinase: thiM (BF38_1669).
2. New starting compound: 4-Amino-5-hydroxymethyl-2-methylpyrimidine => 4-Amino-2-methyl-5-(phosphooxymethyl)pyrimidine. ATP + 4-Amino-5-hydroxymethyl-2-methylpyrimidine <=> ADP + 4-Amino-2-methyl-5-(phosphooxymethyl)pyrimidine (R03471, EC 2.7.1.49). Catalysed by hydroxymethylpyrimidine/phosphomethylpyrimidine kinase: thiD (BF38_2001).
3. 4-Amino-2-methyl-5-(phosphooxymethyl)pyrimidine => 4-Amino-5-hydroxymethyl-2-methylpyrimidine diphosphate. ATP + 4-Amino-2-methyl-5-(phosphooxymethyl)pyrimidine <=> ADP + 4-Amino-5-hydroxymethyl-2-methylpyrimidine diphosphate (R04509, EC 2.7.4.7). Catalysed by hydroxymethylpyrimidine/phosphomethylpyrimidine kinase: thiD.
4. 4-Amino-5-hydroxymethyl-2-methylpyrimidine diphosphate + 4-Methyl-5-(2-phosphooxyethyl)thiazole => Thiamin monophosphate. 4-Amino-5-hydroxymethyl-2-methylpyrimidine diphosphate + 4-Methyl-5-(2-phosphooxyethyl)thiazole <=> Diphosphate + Thiamin monophosphate (R03223, EC 2.5.1.3). Catalysed by thiamine-phosphate pyrophosphorylase: thiE (BF38_1670).

Thiamine biosynthesis, prokaryotes, AIR (+ DXP/glycine) => TMP/TPP (module M00895, partly present)
1. Sulfur-carrier protein => Adenylyl-[sulfur-carrier protein]. Sulfur-carrier protein + ATP <=> Adenylyl-[sulfur-carrier protein] + Diphosphate (R07459, EC 2.7.7.73). Catalysed by sulfur carrier protein ThiS adenylyltransferase: thiF (BF38_2000).
2. Adenylyl-[sulfur-carrier protein] => Thiocarboxy-[sulfur-carrier protein]. [Enzyme]-S-sulfanylcysteine + Adenylyl-[sulfur-carrier protein] + Reduced acceptor <=> AMP + Thiocarboxy-[sulfur-carrier protein] + [Enzyme]-cysteine + Acceptor (R07461, EC 2.8.1.4). Catalysed by tRNA uracil 4-sulfurtransferase: thiI (BF38_409).
3. New starting compound: Glycine => Iminoglycine. Glycine + Oxygen <=> Iminoglycine + Hydrogen peroxide (R07463, EC 1.4.3.19). Catalysed by glycine oxidase: thiO (BF38_1997).
4. 1-Deoxy-D-xylulose 5-phosphate + Iminoglycine + Thiocarboxy-[sulfur-carrier protein] => 2-[(2R,5Z)-2-Carboxy-4-methylthiazol-5(2H)-ylidene]ethyl phosphate. 1-Deoxy-D-xylulose 5-phosphate + Iminoglycine + Thiocarboxy-[sulfur-carrier protein] <=> 2-[(2R,5Z)-2-Carboxy-4-methylthiazol-5(2H)-ylidene]ethyl phosphate + Sulfur-carrier protein + 2 H2O (R10247, EC 2.8.1.10). Catalysed by thiazole synthase: thiG (BF38_1999).
5. 2-[(2R,5Z)-2-Carboxy-4-methylthiazol-5(2H)-ylidene]ethyl phosphate <=> 2-(2-Carboxy-4-methylthiazol-5-yl)ethyl phosphate (R09977, EC 5.3.99.10). Catalysed by thiazole tautomerase (transcriptional regulator TenI): tenI (BF38_1996).
6. New starting compound: Aminoimidazole ribotide => 4-Amino-2-methyl-5-(phosphooxymethyl)pyrimidine. Aminoimidazole ribotide + S-Adenosyl-L-methionine <=> 4-Amino-2-methyl-5-(phosphooxymethyl)pyrimidine + 5'-Deoxyadenosine + L-Methionine + Formate + CO (R03472, EC 4.1.99.17). Catalysed by phosphomethylpyrimidine synthase: thiC (BF38_953).
7. 4-Amino-2-methyl-5-(phosphooxymethyl)pyrimidine => 4-Amino-5-hydroxymethyl-2-methylpyrimidine diphosphate. Reaction R04509 (thiD), as in step 3 of module M00899.
8. 4-Amino-5-hydroxymethyl-2-methylpyrimidine diphosphate + 2-(2-Carboxy-4-methylthiazol-5-yl)ethyl phosphate => Thiamin monophosphate. 4-Amino-5-hydroxymethyl-2-methylpyrimidine diphosphate + 2-(2-Carboxy-4-methylthiazol-5-yl)ethyl phosphate <=> Thiamin monophosphate + Diphosphate + CO2 (R10712, EC 2.5.1.3). Catalysed by thiamine-phosphate pyrophosphorylase: thiE.
9. Thiamin monophosphate => Thiamin diphosphate. Reaction R00617. No gene is listed for this step.

Further reactions
- Thiamin monophosphate => Thiamine. Thiamin monophosphate + H2O <=> Thiamine + Orthophosphate (R02135, EC 3.1.3.1, 3.1.3.100). Catalysed by alkaline phosphatase: phoB (BF38_102), BF38_4154; ribosome biogenesis GTPase / thiamine phosphate phosphatase: rsgA (BF38_3223), rsgA (BF38_5030).
- Thiamine => Thiamin diphosphate. ATP + Thiamine <=> AMP + Thiamin diphosphate (R00619, EC 2.7.6.2). Catalysed by thiamine pyrophosphokinase: BF38_5028.
- Thiamin diphosphate => Thiamin monophosphate. Thiamin diphosphate + H2O <=> Thiamin monophosphate + Orthophosphate (R00615, EC 3.6.1.-). Catalysed by ribosome biogenesis GTPase / thiamine phosphate phosphatase: rsgA.
- Thiamin diphosphate => Thiamin triphosphate. Thiamin diphosphate + ADP <=> Thiamin triphosphate + AMP (R11319, EC 2.7.4.3). Catalysed by adenylate kinase: adk (BF38_1369).
- Thiamine => 4-Amino-5-hydroxymethyl-2-methylpyrimidine + 5-(2-Hydroxyethyl)-4-methylthiazole. Thiamine + H2O <=> 4-Amino-5-hydroxymethyl-2-methylpyrimidine + 5-(2-Hydroxyethyl)-4-methylthiazole + H+ (R02133, EC 3.5.99.2). Catalysed by thiaminase (transcriptional activator TenA): tenA (BF38_1992), tenA (BF38_3793).
- N-Formyl-4-amino-5-aminomethyl-2-methylpyrimidine => 4-Amino-5-aminomethyl-2-methylpyrimidine. N-Formyl-4-amino-5-aminomethyl-2-methylpyrimidine + H2O <=> 4-Amino-5-aminomethyl-2-methylpyrimidine + Formate (R11313, EC 3.5.1.-). Catalysed by formylaminopyrimidine deformylase: BF38_1725.
- 4-Amino-5-aminomethyl-2-methylpyrimidine => 4-Amino-5-hydroxymethyl-2-methylpyrimidine. 4-Amino-5-aminomethyl-2-methylpyrimidine + H2O <=> 4-Amino-5-hydroxymethyl-2-methylpyrimidine + Ammonia (R09993, EC 3.5.99.2). Catalysed by thiaminase (transcriptional activator TenA): tenA.
- D-Glyceraldehyde 3-phosphate + Pyruvate => 1-Deoxy-D-xylulose 5-phosphate. Pyruvate + D-Glyceraldehyde 3-phosphate <=> 1-Deoxy-D-xylulose 5-phosphate + CO2 (R05636, EC 2.2.1.7). Catalysed by 1-deoxy-D-xylulose-5-phosphate synthase: dxs (BF38_5345).
- [Enzyme]-cysteine + L-Cysteine => [Enzyme]-S-sulfanylcysteine. [Enzyme]-cysteine + L-Cysteine <=> [Enzyme]-S-sulfanylcysteine + L-Alanine (R07460, EC 2.8.1.7). Catalysed by cysteine desulfurase: BF38_151, BF38_184, dndA (BF38_2173), BF38_410.

Modules complete in this genome
- Thiamine salvage pathway, HMP/HET => TMP (M00899)
